One subsystem of 59750.5 (emmamglass/ProbioticsAndWomensHealth), a genome-scale metabolic model of Mycolicibacterium wolinskyi: 14 reactions and 18 genes.
The model file names no subsystems; reactions are grouped by the subsystem or pathway that their identifiers have in BiGG, VMH, KEGG or MetaCyc, so a group may be only a fragment of its pathway.
The model names genes by KEGG entries, such as msm:MSMEG_1906. These are probably homologs, not this organism's own genes.

reaction | equation | compartment | EC | gene rule | PMID
4-fluorobenzoate,NADH:oxygen oxidoreductase (1,2-hydroxylating) | 4-Fluorobenzoate + NADH + O2 + H+ <-> 4-Fluorocyclohexadiene-cis,cis-1,2-diol-1-carboxylate + NAD | cytosol | 1.14.12.10 | msm:MSMEG_1906 or msm:MSMEG_1908 or bge:BC1002_5951 or msm:MSMEG_1907 | -
4-Fluorocyclohexadiene-Cis,Cis-1,2-Diol-1-Carboxylate:Nad+Oxidoreductase (Decarboxylating) | NAD + 4-Fluorocyclohexadiene-cis,cis-1,2-diol-1-carboxylate <-> 4-Fluorocatechol + NADH + CO2 | cytosol | 1.3.1.25 | bph:Bphy_5349 | -
5-Fluorocyclohexadiene-Cis,Cis-1,2-Diol-1-Carboxylate:Nad+Oxidoreductase (Decarboxylating) | NAD + 5-Fluorocyclohexadiene-cis,cis-1,2-diol-1-carboxylate <-> NADH + CO2 + 4-Fluorocatechol | cytosol | 1.3.1.25 | bph:Bphy_5349 | -
4-fluorocatechol:oxygen 1,2-oxidoreductase | O2 + 4-Fluorocatechol <-> 3-Fluoro-cis,cis-muconate + 2 H+ | cytosol | 1.13.11.1 | mdx:BTO20_25620 | -
2-fluorobenzoate,NADH:oxygen oxidoreductase (1,2-hydroxylating) | 2-Fluorobenzoate + NADH + O2 + H+ <-> 2-Fluorocyclohexadiene-cis,cis-1,2-diol-1-carboxylate + NAD | cytosol | 1.14.12.10 | msm:MSMEG_1906 or msm:MSMEG_1908 or bge:BC1002_5951 or msm:MSMEG_1907 | -
3-fluorobenzoate,NADH:oxygen oxidoreductase (1,2-hydroxylating) | 3-Fluorobenzoate + NADH + O2 + H+ <-> 3-Fluorocyclohexadiene-cis,cis-1,2-diol-1-carboxylate + NAD | cytosol | 1.14.12.10 | msm:MSMEG_1906 or msm:MSMEG_1908 or bge:BC1002_5951 or msm:MSMEG_1907 | -
3-Fluorocyclohexadiene-Cis,Cis-1,2-Diol-1-Carboxylate:Nad+Oxidoreductase (Decarboxylating) | NAD + 3-Fluorocyclohexadiene-cis,cis-1,2-diol-1-carboxylate <-> 3-Fluorocatechol + NADH + CO2 | cytosol | 1.3.1.25 | bph:Bphy_5349 | -
3-fluorocatechol:oxygen 1,2-oxidoreductase | O2 + 3-Fluorocatechol <-> 2-Fluoro-cis,cis-muconate + 2 H+ | cytosol | 1.13.11.1 | mdx:BTO20_25620 | -
2-fluorobenzoate,NADH:oxygen oxidoreductase (1,2-hydroxylating) | NADH + O2 + H+ + 2-Fluorobenzoate <-> 6-Fluorocyclohexadiene-cis,cis-1,2-diol-1-carboxylate + NAD | cytosol | 1.14.12.10 | msm:MSMEG_1906 or msm:MSMEG_1908 or bge:BC1002_5951 or msm:MSMEG_1907 | -
3-fluorobenzoate,NADH:oxygen oxidoreductase (1,2-hydroxylating) | NADH + O2 + H+ + 3-Fluorobenzoate <-> 5-Fluorocyclohexadiene-cis,cis-1,2-diol-1-carboxylate + NAD | cytosol | 1.14.12.10 | msm:MSMEG_1906 or msm:MSMEG_1908 or bge:BC1002_5951 or msm:MSMEG_1907 | -
3,5-dibromo-4-hydroxybenzamide hydro-lyase (nitrile-forming) | Bromoxynil + H2O <-> 3,5-Dibromo-4-hydroxybenzamide | cytosol | 4.2.1.84 | bbar:RHAL1_02254 or shy:SHJG_0832 | -
5-fluoromuconolactone lactonohydrolase | 5-Fluoromuconolactone + H2O <-> F- + 2 H+ + Maleylacetate | cytosol | 3.1.1.45 | aba:Acid345_1173 or ddq:DDI_4500 or mav:MAV_0487 or tpx:Turpa_0281 or mdx:BTO20_16095 or msm:MSMEG_2444 or mdx:BTO20_22310 or tgr:Tgr7_0666 or mdx:BTO20_37475 | -
4-fluoromuconolactone lactonohydrolase | 4-Fluoromuconolactone + H2O <-> 2 H+ + F- + Maleylacetate | cytosol | 3.1.1.45 | aba:Acid345_1173 or ddq:DDI_4500 or mav:MAV_0487 or tpx:Turpa_0281 or mdx:BTO20_16095 or msm:MSMEG_2444 or mdx:BTO20_22310 or tgr:Tgr7_0666 or mdx:BTO20_37475 | -
4-fluoromuconolactone lyase (decyclizing) | 4-Fluoromuconolactone -> 3-Fluoro-cis,cis-muconate + H+ | cytosol | 5.5.1.1 | xar:XB05_19215 | -

Genes: msm:MSMEG_1906, msm:MSMEG_1908, bge:BC1002_5951, msm:MSMEG_1907, bbar:RHAL1_02254, shy:SHJG_0832, aba:Acid345_1173, ddq:DDI_4500, mav:MAV_0487, tpx:Turpa_0281, mdx:BTO20_16095, msm:MSMEG_2444, mdx:BTO20_22310, tgr:Tgr7_0666, mdx:BTO20_37475, xar:XB05_19215, bph:Bphy_5349, mdx:BTO20_25620

Subsystem: Fluorobenzoate degradation